SRR9206505.asm1 (Gibbons-Lab/2021_microbiome_course_data): Sulfur metabolism
Organism: an organism or community that the file does not name
4 reactions and 3 genes.
The model file names no subsystems; reactions are grouped by the subsystem or pathway that their identifiers have in BiGG, VMH, KEGG or MetaCyc, so a group may be only a fragment of its pathway.

reaction | equation | compartment | EC | gene rule | PMID
Adenosine 5'-phosphosulfate reductase; | Adenosine 5'-phosphosulfate + Reduced thioredoxin => AMP + 2 H+ + Sulfite + Oxidized thioredoxin | cytosol | 1.8.4.10 | k141_3_47 or k141_65_120 | -
FMNH2 dependent monooxygenase | Reduced FMN + O2 + Taurine => Aminoacetaldehyde + FMN C17H19N4O9P + H2O + H+ + Sulfite | cytosol | - | - | -
Metanesulfonate reductase  NADPH2 | Methanethiol + 3 H2O + 3 NADP+ <=> 4 H+ + Methanesulfonate + 3 NADPH | cytosol | 1.8.2.2 | - | -
Sulfite reductase (menaquinol) periplasmic | 2 H+ [periplasm] + 3 Menaquinol 8 [cytosol] + Sulfite [periplasm] => 3 H2O [periplasm] + Hydrogen sulfide [periplasm] + 3 Menaquinone 8 [cytosol] | several | - | k141_32_65 | -